Thiamine metabolism - Erythrobacter sp. SDW2
KEGG pathway erys00730
Organism: Erythrobacter sp. SDW2 (Prokaryotes > Bacteria > Alphaproteobacteria > Erythrobacter)
Genes are placed on KEGG's reference pathway by orthology. The organism may not use every step.
Only part of this genome's gene assignments is listed here.
Class: Metabolism > Metabolism of cofactors and vitamins

[Thiamine biosynthesis, archaea, AIR (+ NAD+) => TMP/TPP (module M00896, partly present)]
1) Glycine + NAD+ => ADP-5-ethyl-4-methylthiazole-2-carboxylate. Reaction R12026.
2) ADP-5-ethyl-4-methylthiazole-2-carboxylate => 2-(2-Carboxy-4-methylthiazol-5-yl)ethyl phosphate. Reaction R10711.
3) New starting compound: Aminoimidazole ribotide => 4-Amino-2-methyl-5-(phosphooxymethyl)pyrimidine. Aminoimidazole ribotide + S-Adenosyl-L-methionine <=> 4-Amino-2-methyl-5-(phosphooxymethyl)pyrimidine + 5'-Deoxyadenosine + L-Methionine + Formate + CO (R03472, EC 4.1.99.17). Catalysed by phosphomethylpyrimidine synthase: thiC (LY632_04780).
4) 4-Amino-2-methyl-5-(phosphooxymethyl)pyrimidine => 4-Amino-5-hydroxymethyl-2-methylpyrimidine diphosphate. ATP + 4-Amino-2-methyl-5-(phosphooxymethyl)pyrimidine <=> ADP + 4-Amino-5-hydroxymethyl-2-methylpyrimidine diphosphate (R04509, EC 2.7.4.7). Catalysed by hydroxymethylpyrimidine/phosphomethylpyrimidine kinase: thiD (LY632_13985).
5) 4-Amino-5-hydroxymethyl-2-methylpyrimidine diphosphate + 2-(2-Carboxy-4-methylthiazol-5-yl)ethyl phosphate => Thiamin monophosphate. Reaction R10712.
6) Thiamin monophosphate => Thiamin diphosphate. ATP + Thiamin monophosphate <=> ADP + Thiamin diphosphate (R00617, EC 2.7.4.16). Catalysed by thiamine-monophosphate kinase: thiL (LY632_11630).

[Further reactions]
- Thiamin monophosphate => Thiamine. Thiamin monophosphate + H2O <=> Thiamine + Orthophosphate (R02135, EC 3.1.3.1). Catalysed by alkaline phosphatase: LY632_03655.
- 4-Amino-5-hydroxymethyl-2-methylpyrimidine => 4-Amino-2-methyl-5-(phosphooxymethyl)pyrimidine. ATP + 4-Amino-5-hydroxymethyl-2-methylpyrimidine <=> ADP + 4-Amino-2-methyl-5-(phosphooxymethyl)pyrimidine (R03471, EC 2.7.1.49). Catalysed by hydroxymethylpyrimidine/phosphomethylpyrimidine kinase: thiD.
- Thiamin diphosphate => Thiamin triphosphate. Thiamin diphosphate + ADP <=> Thiamin triphosphate + AMP (R11319, EC 2.7.4.3). Catalysed by adenylate kinase: LY632_06725.
- D-Glyceraldehyde 3-phosphate + Pyruvate => 1-Deoxy-D-xylulose 5-phosphate. Pyruvate + D-Glyceraldehyde 3-phosphate <=> 1-Deoxy-D-xylulose 5-phosphate + CO2 (R05636, EC 2.2.1.7). Catalysed by 1-deoxy-D-xylulose-5-phosphate synthase: dxs (LY632_02150).
